Genome-scale model of Yarrowia lipolytica W29 (yhong075-sketch/iyali26_gem): Dicarboxylic acid biosynthesis (C16DCA)
Organism: Yarrowia lipolytica
3 reactions and 7 genes.

1. Aldehyde dehydrogenase (hydroxy-hexadecanoate) (R2261)
   H2O + NAD + omega-oxo-hexadecanoate => H+_p+1 + NADH + Hexadecanedioate  (cytoplasm)
   Genes: YALI1_B02194g [YALI1B02194g] and YALI1_E18480g [YALI1E18480g] and COBRAProtein947 [YALI1A18062g] and YALI1_F31215g [YALI1F31215g]
   MetaNetX MNXR157416

2. Hexadecanoate hydroxylase (R2262), EC 1.6.2.4
   H+_p+1 + NADPH + oxygen + palmitate => H2O + NADP(+)_C21H28N7O17P3 + omega-hydroxy-hexadecanoate  (cytoplasm)
   Genes: YALI1_F02132g [YALI1F02132g] and YALI1_D05474g [YALI1D05474g]

3. Fatty alcohol oxidase (hexadecanoate) (R2263), EC 1.1.3.13
   oxygen + omega-hydroxy-hexadecanoate => hydrogen peroxide + omega-oxo-hexadecanoate  (cytoplasm)
   Genes: YALI1_B18572g [YALI1B18572g]
   MetaNetX MNXR175276

Genes: YALI1_B02194g, YALI1_E18480g, COBRAProtein947, YALI1_F31215g, YALI1_F02132g, YALI1_D05474g, YALI1_B18572g